GEM-MIT1002_DRAM_SEED_model (C-CoMP-STC/GEM-mit1002): Nitrogen metabolism
Organism: Alteromonas macleodii
4 reactions and 5 genes.
The model file names no subsystems; reactions are grouped by the subsystem or pathway that their identifiers have in BiGG, VMH, KEGG or MetaCyc, so a group may be only a fragment of its pathway.

1. ammonium-hydroxide:NADP+ oxidoreductase (rxn00568_c0), EC 1.6.6.-, 1.7.1.15, 1.7.1.4
   3 NADH + 5 H+ + Nitrite -> 2 H2O + 3 NAD + NH3  (cytosol_0)
   Genes: MIT1002_00698 or MIT1002_00699

2. carbonate hydro lyase carbon dioxide forming (rxn00102_c0), EC 4.2.1.1
   H+ + H2CO3 <-> H2O + CO2  (cytosol_0)
   Genes: MIT1002_01121

3. carbamate hydro-lyase (rxn05064_c0), EC 3.5.1.110, 4.2.1.104
   2 H+ + Carbamate -> CO2 + NH3  (cytosol_0)
   Genes: unknown gene

4. ATP:carbamate phosphotransferase (rxn01016_c0), EC 2.7.2.2
   ATP + Carbamate -> ADP + Carbamoylphosphate  (cytosol_0)
   Genes: MIT1002_01467 or MIT1002_01466